Path2Models BMID000000142528: Galactose metabolism
Organism: Streptococcus suis (strain JS14)
29 reactions and 24 genes.
The model assigns no subsystems; reactions are grouped by the KEGG pathway of their KEGG reaction, so a group may be only a fragment of its pathway. Arrows are two-way because the pipeline did not curate directions.

- alpha-D-glucose 6-phosphate(2-) ⇌ alpha-D-glucose 1-phosphate(2-) in the intracellular. alpha-D-Glucose 1-phosphate 1,6-phosphomutase (EC 5.4.2.10, 5.4.2.2, 5.4.2.5, 5.4.2.6, 5.4.2.8), encoded by SSUJS14_0775.
- H(+) + diphosphate(3-) + UDP-D-glucose(2-) ⇌ H(+) + UTP (3-) + alpha-D-glucose 1-phosphate(2-) in the intracellular. UTP:alpha-D-glucose-1-phosphate uridylyltransferase (EC 2.7.7.9), encoded by SSUJS14_1998.
- alpha-D-galactose 1-phosphate(2-) + UDP-D-glucose(2-) ⇌ alpha-D-glucose 1-phosphate(2-) + UDP-alpha-D-galactose in the intracellular. UDP-glucose:alpha-D-galactose-1-phosphate uridylyltransferase (EC 2.7.7.12), encoded by SSUJS14_0340.
- UDP-D-glucose(2-) ⇌ UDP-alpha-D-galactose in the intracellular. UDP-glucose 4-epimerase (EC 5.1.3.2), encoded by SSUJS14_1406.
- H(+) + diphosphate(3-) + UDP-alpha-D-galactose ⇌ H(+) + UTP (3-) + alpha-D-galactose 1-phosphate(2-) in the intracellular. UTP:alpha-D-galactose-1-phosphate uridylyltransferase (EC 2.7.7.10), encoded by SSUJS14_0340.
- H(+) + alpha-D-galactose 1-phosphate(2-) + ADP ⇌ ATP + D-galactopyranose in the intracellular. ATP:D-galactose 1-phosphotransferase (EC 2.7.1.6), encoded by SSUJS14_0339.
- raffinose + D-galactopyranose ⇌ stachyose + H2O in the intracellular. R03634 (EC 3.2.1.22), encoded by SSUJS14_0169 or SSUJS14_1525.
- stachyose + H2O ⇌ beta-D-fructofuranose + manninotriose in the intracellular. Stachyose fructohydrolase (EC 3.2.1.26), encoded by SSUJS14_1298 or SSUJS14_1780.
- melibiose + D-galactopyranose ⇌ manninotriose + H2O in the intracellular. R05549 (EC 3.2.1.22), encoded by SSUJS14_0169 or SSUJS14_1525.
- H2O + raffinose ⇌ melibiose + beta-D-fructofuranose in the intracellular. Raffinose fructohydrolase (EC 3.2.1.26), encoded by SSUJS14_1298 or SSUJS14_1780.
- melibiose + H2O ⇌ D-glucopyranose + D-galactopyranose in the intracellular. melibiose galactohydrolase (EC 3.2.1.20, 3.2.1.22), encoded by SSUJS14_0169 or SSUJS14_1525.
- H2O + raffinose ⇌ sucrose + D-galactopyranose in the intracellular. Raffinose galactohydrolase (EC 3.2.1.22), encoded by SSUJS14_0169 or SSUJS14_1525.
- H2O + 3-beta-D-galactosyl-sn-glycerol ⇌ alditol + D-galactopyranose in the intracellular. Galactosylglycerol galactohydrolase (EC 3.2.1.22), encoded by SSUJS14_0169 or SSUJS14_1525.
- H2O + Epimelibiose ⇌ D-mannopyranose + D-galactopyranose in the intracellular. Epimelibiose galactohydrolase (EC 3.2.1.22), encoded by SSUJS14_0169 or SSUJS14_1525.
- H2O + 1-O-β-D-glucopyranosyl-D-mannitol ⇌ D-glucitol + D-galactopyranose in the intracellular. Melibiitol galactohydrolase (EC 3.2.1.22), encoded by SSUJS14_0169 or SSUJS14_1525.
- H2O + alpha-D-galactosyl-(1->3)-1D-myo-inositol ⇌ myo-inositol + D-galactopyranose in the intracellular. 3-O-alpha-D-Galactosyl-1D-myo-inositol galactohydrolase (EC 3.2.1.22), encoded by SSUJS14_0169 or SSUJS14_1525.
- H2O + galactan ⇌ galactan + D-galactopyranose in the intracellular. Galactan galactohydrolase (EC 3.2.1.23), encoded by SSUJS14_0416.
- 2 H(+) + D-tagatose 1,6-bisphosphate + UDP ⇌ UTP (3-) + D-tagatofuranose 6-phosphate(2-) in the intracellular. UTP:D-Tagatose 6-phosphate 1-phosphotransferase (EC 2.7.1.11), encoded by SSUJS14_0506 or SSUJS14_1021.
- H(+) + D-tagatose 1,6-bisphosphate + ADP ⇌ ATP + D-tagatofuranose 6-phosphate(2-) in the intracellular. ATP:D-tagatose-6-phosphate 1-phosphotransferase (EC 2.7.1.11, 2.7.1.144, 2.7.1.145, 2.7.1.56), encoded by SSUJS14_1021 or SSUJS14_0506.
- 2 H(+) + D-tagatose 1,6-bisphosphate + CDP ⇌ CTP(3-) + D-tagatofuranose 6-phosphate(2-) in the intracellular. CTP:D-Tagatose 6-phosphate 1-phosphotransferase (EC 2.7.1.11), encoded by SSUJS14_0506 or SSUJS14_1021.
- 2 H(+) + D-tagatose 1,6-bisphosphate + IDP ⇌ ITP(3-) + D-tagatofuranose 6-phosphate(2-) in the intracellular. ITP:D-Tagatose 6-phosphate 1-phosphotransferase (EC 2.7.1.11), encoded by SSUJS14_0506 or SSUJS14_1021.
- D-tagatofuranose 6-phosphate(2-) ⇌ D-galactose 6-phosphate in the intracellular. D-Galactose 6-phosphate ketol-isomerase (EC 5.3.1.26), encoded by SSUJS14_1023 or SSUJS14_1024.
- H2O + lactose 6-phosphate ⇌ beta-D-glucose + D-galactose 6-phosphate in the intracellular. Lactose 6-phosphate 6-phosphogalactohydrolase (EC 3.2.1.85), encoded by SSUJS14_1016.
- H(+) + alpha-D-glucose 6-phosphate(2-) + ADP ⇌ ATP + alpha-D-glucose in the intracellular. ATP:alpha-D-glucose 6-phosphotransferase (EC 2.7.1.1, 2.7.1.2), encoded by SSUJS14_0914.
- H2O + alpha-D-glucose 6-phosphate(2-) ⇌ phosphate + alpha-D-glucose in the intracellular. alpha-D-Glucose 6-phosphate phosphohydrolase (EC 3.1.3.9), encoded by SSUJS14_0914.
- D-tagatose 1,6-bisphosphate ⇌ D-glyceraldehyde 3-phosphate + glycerone phosphate in the intracellular. D-tagatose 1,6-bisphosphate D-glyceraldehyde-3-phosphate-lyase (glycerone-phosphate-forming) (EC 4.1.2.40), encoded by SSUJS14_1020 or SSUJS14_1225.
- 2 H(+) + lactose 6-phosphate + Protein histidine ⇌ lactose + Protein N(pi)-phospho-L-histidine in the intracellular. Protein-N(pai)-phosphohistidine:sugar N(pai)-phosphotransferase (EC 2.7.1.69), encoded by SSUJS14_1017 or SSUJS14_1018.
- 2 H(+) + Protein histidine + N-acetyl-D-galactosamine 6-phosphate ⇌ N-acetyl-D-galactosamine + Protein N(pi)-phospho-L-histidine in the intracellular. Protein-N(pai)-phosphohistidine:N-Acetyl-D-galactosamine N(pai)-phosphotransferase (EC 2.7.1.69), encoded by SSUJS14_1184 or SSUJS14_1185 or SSUJS14_1186 or SSUJS14_1188.
- 2 H(+) + D-galactosamine 6-phosphate + Protein histidine ⇌ Protein N(pi)-phospho-L-histidine + D-Chondrosamine in the intracellular. Protein-N(pai)-phosphohistidine:D-Galactosamine N(pai)-phosphotransferase (EC 2.7.1.69), encoded by SSUJS14_1188.

Genes: SSUJS14_0775, SSUJS14_0914, SSUJS14_1998, SSUJS14_0169, SSUJS14_1525, SSUJS14_1021, SSUJS14_0506, SSUJS14_1020, SSUJS14_1225, SSUJS14_1016, SSUJS14_1298, SSUJS14_1780, SSUJS14_1017, SSUJS14_1018, SSUJS14_1406, SSUJS14_0340, SSUJS14_0339, SSUJS14_0416, SSUJS14_1023, SSUJS14_1024, SSUJS14_1184, SSUJS14_1185, SSUJS14_1186, SSUJS14_1188